ecModel (SysBioChalmers/EnzymeConstrained_humanModels): Exchange/demand reactions (part 5 of 5)
Organism: Homo sapiens
1395 reactions and 9 genes.

reaction | equation | compartment | EC | gene rule | PMID
Exchange of 1-Hexadecenoylglycerophosphoethanolamine (C16:1 Pe, Delta 9) | 1-Hexadecenoylglycerophosphoethanolamine (C16:1 Pe, Delta 9) [extracellular] → 1-Hexadecenoylglycerophosphoethanolamine (C16:1 Pe, Delta 9) [boundary] | several | - | - | -
Exchange of 1-Hexadecenoylglycerophosphoethanolamine (C16:1 Pe, Delta 9) (reversible) | 1-Hexadecenoylglycerophosphoethanolamine (C16:1 Pe, Delta 9) [boundary] → 1-Hexadecenoylglycerophosphoethanolamine (C16:1 Pe, Delta 9) [extracellular] | several | - | - | -
Exchange of 1-Heptadecanoylglycerophosphoethanolamine (C17:0 Pe) | 1-Heptadecanoylglycerophosphoethanolamine (C17:0 Pe) [extracellular] → 1-Heptadecanoylglycerophosphoethanolamine (C17:0 Pe) [boundary] | several | - | - | -
Exchange of 1-Heptadecanoylglycerophosphoethanolamine (C17:0 Pe) (reversible) | 1-Heptadecanoylglycerophosphoethanolamine (C17:0 Pe) [boundary] → 1-Heptadecanoylglycerophosphoethanolamine (C17:0 Pe) [extracellular] | several | - | - | -
Exchange of 1-Eicosatrienoylglycerophosphoethanolamine (Delta 11, 14, 17), Lpe (20:3) | 1-Eicosatrienoylglycerophosphoethanolamine (Delta 11, 14, 17), Lpe (20:3) [extracellular] → 1-Eicosatrienoylglycerophosphoethanolamine (Delta 11, 14, 17), Lpe (20:3) [boundary] | several | - | - | -
Exchange of 1-Eicosatrienoylglycerophosphoethanolamine (Delta 11, 14, 17), Lpe (20:3) (reversible) | 1-Eicosatrienoylglycerophosphoethanolamine (Delta 11, 14, 17), Lpe (20:3) [boundary] → 1-Eicosatrienoylglycerophosphoethanolamine (Delta 11, 14, 17), Lpe (20:3) [extracellular] | several | - | - | -
Exchange of 1-Docosatetraenoyglycerophosphoethanolamine (22:4, Delta 7, 10, 13, 16) | 1-Docosatetraenoyglycerophosphoethanolamine (22:4, Delta 7, 10, 13, 16) [extracellular] → 1-Docosatetraenoyglycerophosphoethanolamine (22:4, Delta 7, 10, 13, 16) [boundary] | several | - | - | -
Exchange of 1-Docosatetraenoyglycerophosphoethanolamine (22:4, Delta 7, 10, 13, 16) (reversible) | 1-Docosatetraenoyglycerophosphoethanolamine (22:4, Delta 7, 10, 13, 16) [boundary] → 1-Docosatetraenoyglycerophosphoethanolamine (22:4, Delta 7, 10, 13, 16) [extracellular] | several | - | - | -
Exchange of 1-Docosahexenoylglyceroethanolamine (Delta 4, 7, 10, 13, 16, 19), Lpe (22:6) | 1-Docosahexenoylglyceroethanolamine (Delta 4, 7, 10, 13, 16, 19), Lpe (22:6) [extracellular] → 1-Docosahexenoylglyceroethanolamine (Delta 4, 7, 10, 13, 16, 19), Lpe (22:6) [boundary] | several | - | - | -
Exchange of 1-Docosahexenoylglyceroethanolamine (Delta 4, 7, 10, 13, 16, 19), Lpe (22:6) (reversible) | 1-Docosahexenoylglyceroethanolamine (Delta 4, 7, 10, 13, 16, 19), Lpe (22:6) [boundary] → 1-Docosahexenoylglyceroethanolamine (Delta 4, 7, 10, 13, 16, 19), Lpe (22:6) [extracellular] | several | - | - | -
Exchange of 2-Linoleoylglycerophosphoethanolamine | 2-Linoleoylglycerophosphoethanolamine [extracellular] → 2-Linoleoylglycerophosphoethanolamine [boundary] | several | - | - | -
Exchange of 2-Linoleoylglycerophosphoethanolamine (reversible) | 2-Linoleoylglycerophosphoethanolamine [boundary] → 2-Linoleoylglycerophosphoethanolamine [extracellular] | several | - | - | -
Exchange of 1-Arachidonoyl-Sn-Glycero-3-Phosphoethanolamine | 1-Arachidonoyl-Sn-Glycero-3-Phosphoethanolamine [extracellular] → 1-Arachidonoyl-Sn-Glycero-3-Phosphoethanolamine [boundary] | several | - | - | -
Exchange of 1-Arachidonoyl-Sn-Glycero-3-Phosphoethanolamine (reversible) | 1-Arachidonoyl-Sn-Glycero-3-Phosphoethanolamine [boundary] → 1-Arachidonoyl-Sn-Glycero-3-Phosphoethanolamine [extracellular] | several | - | - | -
Exchange of 1-Dihomo-Linolenoylglycerophosphoethanolamine (20:3, Delta 8, 11, 14) | 1-Dihomo-Linolenoylglycerophosphoethanolamine (20:3, Delta 8, 11, 14) [extracellular] → 1-Dihomo-Linolenoylglycerophosphoethanolamine (20:3, Delta 8, 11, 14) [boundary] | several | - | - | -
Exchange of 1-Dihomo-Linolenoylglycerophosphoethanolamine (20:3, Delta 8, 11, 14) (reversible) | 1-Dihomo-Linolenoylglycerophosphoethanolamine (20:3, Delta 8, 11, 14) [boundary] → 1-Dihomo-Linolenoylglycerophosphoethanolamine (20:3, Delta 8, 11, 14) [extracellular] | several | - | - | -
Exchange of 1-Linoleoylglycerophosphoethanolamine (Delta 9, 12) | 1-Linoleoylglycerophosphoethanolamine (Delta 9,12) [extracellular] → 1-Linoleoylglycerophosphoethanolamine (Delta 9,12) [boundary] | several | - | - | -
Exchange of 1-Linoleoylglycerophosphoethanolamine (Delta 9, 12) (reversible) | 1-Linoleoylglycerophosphoethanolamine (Delta 9,12) [boundary] → 1-Linoleoylglycerophosphoethanolamine (Delta 9,12) [extracellular] | several | - | - | -
Exchange of Pentadecanoyl Thanolamide (C15:0) | Pentadecanoyl Thanolamide (C15:0) [extracellular] → Pentadecanoyl Thanolamide (C15:0) [boundary] | several | - | - | -
Exchange of Pentadecanoyl Thanolamide (C15:0) (reversible) | Pentadecanoyl Thanolamide (C15:0) [boundary] → Pentadecanoyl Thanolamide (C15:0) [extracellular] | several | - | - | -
Exchange of 1-Oleoylglycerophosphoethanolamine (Delta 9) | 1-Oleoylglycerophosphoethanolamine (Delta 9) [extracellular] → 1-Oleoylglycerophosphoethanolamine (Delta 9) [boundary] | several | - | - | -
Exchange of 1-Oleoylglycerophosphoethanolamine (Delta 9) (reversible) | 1-Oleoylglycerophosphoethanolamine (Delta 9) [boundary] → 1-Oleoylglycerophosphoethanolamine (Delta 9) [extracellular] | several | - | - | -
Exchange of 1-Palmitoylglycerophosphoethanolamine | 1-Palmitoylglycerophosphoethanolamine [extracellular] → 1-Palmitoylglycerophosphoethanolamine [boundary] | several | - | - | -
Exchange of 1-Palmitoylglycerophosphoethanolamine (reversible) | 1-Palmitoylglycerophosphoethanolamine [boundary] → 1-Palmitoylglycerophosphoethanolamine [extracellular] | several | - | - | -
Exchange of 1-Stearoylglycerophosphoethanolamine | 1-Stearoylglycerophosphoethanolamine [extracellular] → 1-Stearoylglycerophosphoethanolamine [boundary] | several | - | - | -
Exchange of 1-Stearoylglycerophosphoethanolamine (reversible) | 1-Stearoylglycerophosphoethanolamine [boundary] → 1-Stearoylglycerophosphoethanolamine [extracellular] | several | - | - | -
Exchange of Palmitoylethanolamide | Palmitoylethanolamide [extracellular] → Palmitoylethanolamide [boundary] | several | - | - | -
Exchange of Palmitoylethanolamide (reversible) | Palmitoylethanolamide [boundary] → Palmitoylethanolamide [extracellular] | several | - | - | -
Exchange of Sphingomyelin (D18:0/24:1) | Sm (D18:0/24:1), Sphingomyelin [extracellular] → Sm (D18:0/24:1), Sphingomyelin [boundary] | several | - | - | -
Exchange of Sphingomyelin (D18:0/24:1) (reversible) | Sm (D18:0/24:1), Sphingomyelin [boundary] → Sm (D18:0/24:1), Sphingomyelin [extracellular] | several | - | - | -
Exchange of Sphingomyelin (D18:1/14:0) | Sm (D18:1/14:0), Sphingomyelin [extracellular] → Sm (D18:1/14:0), Sphingomyelin [boundary] | several | - | - | -
Exchange of Sphingomyelin (D18:1/14:0) (reversible) | Sm (D18:1/14:0), Sphingomyelin [boundary] → Sm (D18:1/14:0), Sphingomyelin [extracellular] | several | - | - | -
Exchange of Sphingomyelin (D18:1/15:0) | Sm (D18:1/15:0), Sphingomyelin [extracellular] → Sm (D18:1/15:0), Sphingomyelin [boundary] | several | - | - | -
Exchange of Sphingomyelin (D18:1/15:0) (reversible) | Sm (D18:1/15:0), Sphingomyelin [boundary] → Sm (D18:1/15:0), Sphingomyelin [extracellular] | several | - | - | -
Exchange of Sphingomyelin (D18:1/16:0) | Sm (D18:1/16:0), Sphingomyelin [extracellular] → Sm (D18:1/16:0), Sphingomyelin [boundary] | several | - | - | -
Exchange of Sphingomyelin (D18:1/16:0) (reversible) | Sm (D18:1/16:0), Sphingomyelin [boundary] → Sm (D18:1/16:0), Sphingomyelin [extracellular] | several | - | - | -
Exchange of Sphingomyelin (D18:1/16:1) | Sm (D18:1/16:1), Sphingomyelin [extracellular] → Sm (D18:1/16:1), Sphingomyelin [boundary] | several | - | - | -
Exchange of Sphingomyelin (D18:1/16:1) (reversible) | Sm (D18:1/16:1), Sphingomyelin [boundary] → Sm (D18:1/16:1), Sphingomyelin [extracellular] | several | - | - | -
Exchange of Sphingomyelin (D18:1/17:0) | Sm (D18:1/17:0), Sphingomyelin [extracellular] → Sm (D18:1/17:0), Sphingomyelin [boundary] | several | - | - | -
Exchange of Sphingomyelin (D18:1/17:0) (reversible) | Sm (D18:1/17:0), Sphingomyelin [boundary] → Sm (D18:1/17:0), Sphingomyelin [extracellular] | several | - | - | -
Exchange of Sphingomyelin (D18:1/18:0) | Sm (D18:1/18:0), Sphingomyelin [extracellular] → Sm (D18:1/18:0), Sphingomyelin [boundary] | several | - | - | -
Exchange of Sphingomyelin (D18:1/18:0) (reversible) | Sm (D18:1/18:0), Sphingomyelin [boundary] → Sm (D18:1/18:0), Sphingomyelin [extracellular] | several | - | - | -
Exchange of Sphingomyelin (D18:1/18:1) | Sm (D18:1/18:1), Sphingomyelin [extracellular] → Sm (D18:1/18:1), Sphingomyelin [boundary] | several | - | - | -
Exchange of Sphingomyelin (D18:1/18:1) (reversible) | Sm (D18:1/18:1), Sphingomyelin [boundary] → Sm (D18:1/18:1), Sphingomyelin [extracellular] | several | - | - | -
Exchange of Sphingomyelin (D18:1/20:0) | Sm (D18:1/20:0), Sphingomyelin [extracellular] → Sm (D18:1/20:0), Sphingomyelin [boundary] | several | - | - | -
Exchange of Sphingomyelin (D18:1/20:0) (reversible) | Sm (D18:1/20:0), Sphingomyelin [boundary] → Sm (D18:1/20:0), Sphingomyelin [extracellular] | several | - | - | -
Exchange of Sphingomyelin (D18:1/20:1) | Sm (D18:1/20:1), Sphingomyelin [extracellular] → Sm (D18:1/20:1), Sphingomyelin [boundary] | several | - | - | -
Exchange of Sphingomyelin (D18:1/20:1) (reversible) | Sm (D18:1/20:1), Sphingomyelin [boundary] → Sm (D18:1/20:1), Sphingomyelin [extracellular] | several | - | - | -
Exchange of Sphingomyelin (D18:1/21:0) | Sm (D18:1/21:0), Sphingomyelin [extracellular] → Sm (D18:1/21:0), Sphingomyelin [boundary] | several | - | - | -
Exchange of Sphingomyelin (D18:1/21:0) (reversible) | Sm (D18:1/21:0), Sphingomyelin [boundary] → Sm (D18:1/21:0), Sphingomyelin [extracellular] | several | - | - | -
Exchange of Sphingomyelin (D18:1/22:0) | Sm (D18:1/22:0), Sphingomyelin [extracellular] → Sm (D18:1/22:0), Sphingomyelin [boundary] | several | - | - | -
Exchange of Sphingomyelin (D18:1/22:0) (reversible) | Sm (D18:1/22:0), Sphingomyelin [boundary] → Sm (D18:1/22:0), Sphingomyelin [extracellular] | several | - | - | -
Exchange of Sphingomyelin (D18:1/22:1) | Sm (D18:1/22:1), Sphingomyelin [extracellular] → Sm (D18:1/22:1), Sphingomyelin [boundary] | several | - | - | -
Exchange of Sphingomyelin (D18:1/22:1) (reversible) | Sm (D18:1/22:1), Sphingomyelin [boundary] → Sm (D18:1/22:1), Sphingomyelin [extracellular] | several | - | - | -
Exchange of Sphingomyelin (D18:1/23:0) | Sm (D18:1/23:0), Sphingomyelin [extracellular] → Sm (D18:1/23:0), Sphingomyelin [boundary] | several | - | - | -
Exchange of Sphingomyelin (D18:1/23:0) (reversible) | Sm (D18:1/23:0), Sphingomyelin [boundary] → Sm (D18:1/23:0), Sphingomyelin [extracellular] | several | - | - | -
Exchange of Sphingomyelin (D18:0/24:0) | Sm (D18:0/24:0), Sphingomyelin [extracellular] → Sm (D18:0/24:0), Sphingomyelin [boundary] | several | - | - | -
Exchange of Sphingomyelin (D18:0/24:0) (reversible) | Sm (D18:0/24:0), Sphingomyelin [boundary] → Sm (D18:0/24:0), Sphingomyelin [extracellular] | several | - | - | -
Exchange of Sphingomyelin (D18:0/25:0) | Sm (D18:0/25:0), Sphingomyelin [extracellular] → Sm (D18:0/25:0), Sphingomyelin [boundary] | several | - | - | -
Exchange of Sphingomyelin (D18:0/25:0) (reversible) | Sm (D18:0/25:0), Sphingomyelin [boundary] → Sm (D18:0/25:0), Sphingomyelin [extracellular] | several | - | - | -
Exchange of Stearoyl Ethanolamide | Stearoyl Ethanolamide [extracellular] → Stearoyl Ethanolamide [boundary] | several | - | - | -
Exchange of Stearoyl Ethanolamide (reversible) | Stearoyl Ethanolamide [boundary] → Stearoyl Ethanolamide [extracellular] | several | - | - | -
Exchange of C14:0-Ethanolamide, Tetradecanoyl Ethanolamide | C14:0-Ethanolamide, Tetradecanoyl Ethanolamide [extracellular] → C14:0-Ethanolamide, Tetradecanoyl Ethanolamide [boundary] | several | - | - | -
Exchange of C14:0-Ethanolamide, Tetradecanoyl Ethanolamide (reversible) | C14:0-Ethanolamide, Tetradecanoyl Ethanolamide [boundary] → C14:0-Ethanolamide, Tetradecanoyl Ethanolamide [extracellular] | several | - | - | -
Exchange of Tridecanoyl Thanolamide (C13:0) | Tridecanoyl Thanolamide (C13:0) [extracellular] → Tridecanoyl Thanolamide (C13:0) [boundary] | several | - | - | -
Exchange of Tridecanoyl Thanolamide (C13:0) (reversible) | Tridecanoyl Thanolamide (C13:0) [boundary] → Tridecanoyl Thanolamide (C13:0) [extracellular] | several | - | - | -
Exchange of Urocanate | urocanate [extracellular] → urocanate [boundary] | several | - | - | -
Exchange of Urocanate (reversible) | urocanate [boundary] → urocanate [extracellular] | several | - | - | -
Exchange of W-Hydroxyl Arachidonic Acid | 10-HETE [extracellular] → 10-HETE [boundary] | several | - | - | -
Exchange of W-Hydroxyl Arachidonic Acid (reversible) | 10-HETE [boundary] → 10-HETE [extracellular] | several | - | - | -
Exchange of 1-Vaccenoyl-Cholesterol, Cholesterol-Ester (18:1, Delta 11) | 1-Vaccenoyl-Cholesterol, Cholesterol-Ester (18:1, Delta 11) [extracellular] → 1-Vaccenoyl-Cholesterol, Cholesterol-Ester (18:1, Delta 11) [boundary] | several | - | - | -
Exchange of 1-Vaccenoyl-Cholesterol, Cholesterol-Ester (18:1, Delta 11) (reversible) | 1-Vaccenoyl-Cholesterol, Cholesterol-Ester (18:1, Delta 11) [boundary] → 1-Vaccenoyl-Cholesterol, Cholesterol-Ester (18:1, Delta 11) [extracellular] | several | - | - | -
Exchange of 1-Linoleoyl-Cholesterol, Cholesterol-Ester (18:2, Delta 9, 12) | 1-Linoleoyl-Cholesterol, Cholesterol-Ester (18:2, Delta 9, 12) [extracellular] → 1-Linoleoyl-Cholesterol, Cholesterol-Ester (18:2, Delta 9, 12) [boundary] | several | - | - | -
Exchange of 1-Linoleoyl-Cholesterol, Cholesterol-Ester (18:2, Delta 9, 12) (reversible) | 1-Linoleoyl-Cholesterol, Cholesterol-Ester (18:2, Delta 9, 12) [boundary] → 1-Linoleoyl-Cholesterol, Cholesterol-Ester (18:2, Delta 9, 12) [extracellular] | several | - | - | -
Exchange of 1-Gamma-Linolenoyl-Cholesterol, Cholesterol-Ester (18:3, Delta 6, 9, 12) | 1-Gamma-Linolenoyl-Cholesterol, Cholesterol-Ester (18:3, Delta 6, 9, 12) [extracellular] → 1-Gamma-Linolenoyl-Cholesterol, Cholesterol-Ester (18:3, Delta 6, 9, 12) [boundary] | several | - | - | -
Exchange of 1-Gamma-Linolenoyl-Cholesterol, Cholesterol-Ester (18:3, Delta 6, 9, 12) (reversible) | 1-Gamma-Linolenoyl-Cholesterol, Cholesterol-Ester (18:3, Delta 6, 9, 12) [boundary] → 1-Gamma-Linolenoyl-Cholesterol, Cholesterol-Ester (18:3, Delta 6, 9, 12) [extracellular] | several | - | - | -
Exchange of Cholesteryl Arachidonate, Cholesterol-Ester (20:4, Delta 5, 8, 11, 14) | Cholesteryl Arachidonate, Cholesterol-Ester (20:4, Delta 5,8,11,14) [extracellular] → Cholesteryl Arachidonate, Cholesterol-Ester (20:4, Delta 5,8,11,14) [boundary] | several | - | - | -
Exchange of Cholesteryl Arachidonate, Cholesterol-Ester (20:4, Delta 5, 8, 11, 14) (reversible) | Cholesteryl Arachidonate, Cholesterol-Ester (20:4, Delta 5,8,11,14) [boundary] → Cholesteryl Arachidonate, Cholesterol-Ester (20:4, Delta 5,8,11,14) [extracellular] | several | - | - | -
Exchange of 1-Timnodnoyl-Cholesterol, Cholesterol-Ester (20:5, Delta 5, 8, 11, 14, 17) | 1-Timnodnoyl-Cholesterol, Cholesterol-Ester (20:5, Delta 5,8,11,14,17) [extracellular] → 1-Timnodnoyl-Cholesterol, Cholesterol-Ester (20:5, Delta 5,8,11,14,17) [boundary] | several | - | - | -
Exchange of 1-Timnodnoyl-Cholesterol, Cholesterol-Ester (20:5, Delta 5, 8, 11, 14, 17) (reversible) | 1-Timnodnoyl-Cholesterol, Cholesterol-Ester (20:5, Delta 5,8,11,14,17) [boundary] → 1-Timnodnoyl-Cholesterol, Cholesterol-Ester (20:5, Delta 5,8,11,14,17) [extracellular] | several | - | - | -
Exchange of Cholesteryl Docosahexanoate, Cholesterol-Ester (22:6, Delta 4, 7, 10, 13, 16, 19) | Cholesteryl Docosahexanoate, Cholesterol-Ester (22:6, Delta 4,7,10,13,16,19) [extracellular] → Cholesteryl Docosahexanoate, Cholesterol-Ester (22:6, Delta 4,7,10,13,16,19) [boundary] | several | - | - | -
Exchange of Cholesteryl Docosahexanoate, Cholesterol-Ester (22:6, Delta 4, 7, 10, 13, 16, 19) (reversible) | Cholesteryl Docosahexanoate, Cholesterol-Ester (22:6, Delta 4,7,10,13,16,19) [boundary] → Cholesteryl Docosahexanoate, Cholesterol-Ester (22:6, Delta 4,7,10,13,16,19) [extracellular] | several | - | - | -
Exchange of 11-Cis-Eicosenoate | cis-gondoic acid [extracellular] → cis-gondoic acid [boundary] | several | - | - | -
Exchange of 11-Cis-Eicosenoate (reversible) | cis-gondoic acid [boundary] → cis-gondoic acid [extracellular] | several | - | - | -
Exchange of Laurate | lauric acid [extracellular] → lauric acid [boundary] | several | - | - | -
Exchange of Laurate (reversible) | lauric acid [boundary] → lauric acid [extracellular] | several | - | - | -
Exchange of Tetradecenoate (N-C14:1) | (9E)-tetradecenoic acid [extracellular] → (9E)-tetradecenoic acid [boundary] | several | - | - | -
Exchange of Tetradecenoate (N-C14:1) (reversible) | (9E)-tetradecenoic acid [boundary] → (9E)-tetradecenoic acid [extracellular] | several | - | - | -
Exchange of Hippurate (Benzoylglycinate) | hippurate [extracellular] → hippurate [boundary] | several | - | - | -
Exchange of Hippurate (Benzoylglycinate)  (reversible) | hippurate [boundary] → hippurate [extracellular] | several | - | - | -
Exchange of Sphingomyelin | SM pool [extracellular] → SM pool [boundary] | several | - | - | -
Exchange of Sphingomyelin (reversible) | SM pool [boundary] → SM pool [extracellular] | several | - | - | -
Exchange of N-Acetylgalactosamine | N-acetylgalactosamine [extracellular] → N-acetylgalactosamine [boundary] | several | - | - | -
Exchange of N-Acetylgalactosamine  (reversible) | N-acetylgalactosamine [boundary] → N-acetylgalactosamine [extracellular] | several | - | - | -
Exchange of N-Acetylneuraminate | N-acetylneuraminate [extracellular] → N-acetylneuraminate [boundary] | several | - | - | -
Exchange of N-Acetylneuraminate  (reversible) | N-acetylneuraminate [boundary] → N-acetylneuraminate [extracellular] | several | - | - | -
Exchange of Phosphatidate | phosphatidate-LD-TAG pool [extracellular] → phosphatidate-LD-TAG pool [boundary] | several | - | - | -
Exchange of Phosphatidate (reversible) | phosphatidate-LD-TAG pool [boundary] → phosphatidate-LD-TAG pool [extracellular] | several | - | - | -
Exchange of 2-Oxobutanoate | 2-oxobutyrate [extracellular] → 2-oxobutyrate [boundary] | several | - | - | -
Exchange of 2-Oxobutanoate (reversible) | 2-oxobutyrate [boundary] → 2-oxobutyrate [extracellular] | several | - | - | -
Exchange of Glcr | D-glucarate [extracellular] → D-glucarate [boundary] | several | - | - | -
Exchange of Glcr (reversible) | D-glucarate [boundary] → D-glucarate [extracellular] | several | - | - | -
Exchange of 1, 4-Butanediammonium | putrescine [extracellular] → putrescine [boundary] | several | - | - | -
Exchange of 1, 4-Butanediammonium (reversible) | putrescine [boundary] → putrescine [extracellular] | several | - | - | -
Exchange of Phenylpyruvate | phenylpyruvate [extracellular] → phenylpyruvate [boundary] | several | - | - | -
Exchange of Phenylpyruvate (reversible) | phenylpyruvate [boundary] → phenylpyruvate [extracellular] | several | - | - | -
2-Hydroxyphenylacetate | 2-hydroxyphenylacetate [extracellular] → 2-hydroxyphenylacetate [boundary] | several | - | - | -
2-Hydroxyphenylacetate (reversible) | 2-hydroxyphenylacetate [boundary] → 2-hydroxyphenylacetate [extracellular] | several | - | - | -
Exchange of Succinic Semialdehyde | succinate semialdehyde [extracellular] → succinate semialdehyde [boundary] | several | - | - | -
Exchange of Succinic Semialdehyde (reversible) | succinate semialdehyde [boundary] → succinate semialdehyde [extracellular] | several | - | - | -
Exchange of 18R-Hydroxy-5Z,8Z,11Z,14Z,16E-Eicosapentaenoic Acid | (18R)-HEPE [extracellular] → (18R)-HEPE [boundary] | several | - | - | -
Exchange of 18R-Hydroxy-5Z,8Z,11Z,14Z,16E-Eicosapentaenoic Acid (reversible) | (18R)-HEPE [boundary] → (18R)-HEPE [extracellular] | several | - | - | -
Exchange of (+-)-5-Hydroxy-6E,8Z,11Z,14Z,17Z-Eicosapentaenoic Acid | 5(S)-HEPE [extracellular] → 5(S)-HEPE [boundary] | several | - | - | -
Exchange of (+-)-5-Hydroxy-6E,8Z,11Z,14Z,17Z-Eicosapentaenoic Acid (reversible) | 5(S)-HEPE [boundary] → 5(S)-HEPE [extracellular] | several | - | - | -
Exchange of 5,15-Dihydroxyeicosatetraenoic Acid | 5,15-DiHETE [extracellular] → 5,15-DiHETE [boundary] | several | - | - | -
Exchange of 5,15-Dihydroxyeicosatetraenoic Acid (reversible) | 5,15-DiHETE [boundary] → 5,15-DiHETE [extracellular] | several | - | - | -
Exchange of 15-Deoxy-Prostaglandin J2 | 15-deoxy-prostaglandin J2 [extracellular] → 15-deoxy-prostaglandin J2 [boundary] | several | - | - | -
Exchange of 15-Deoxy-Prostaglandin J2 (reversible) | 15-deoxy-prostaglandin J2 [boundary] → 15-deoxy-prostaglandin J2 [extracellular] | several | - | - | -
Exchange of 11-Dehydrothromboxane B2 | 11-dehydro-thromboxane B2 [extracellular] → 11-dehydro-thromboxane B2 [boundary] | several | - | - | -
Exchange of 11-Dehydrothromboxane B2 (reversible) | 11-dehydro-thromboxane B2 [boundary] → 11-dehydro-thromboxane B2 [extracellular] | several | - | - | -
Exchange of Tryptamine | tryptamine [extracellular] → tryptamine [boundary] | several | - | - | -
Exchange of Tryptamine (reversible) | tryptamine [boundary] → tryptamine [extracellular] | several | - | - | -
Exchange of N-Methylsalsolinol | N-methylsalsolinol [extracellular] → N-methylsalsolinol [boundary] | several | - | - | -
Exchange of N-Methylsalsolinol (reversible) | N-methylsalsolinol [boundary] → N-methylsalsolinol [extracellular] | several | - | - | -
Exchange of N(Tele)-Methylhistaminium | N-methylhistamine [extracellular] → N-methylhistamine [boundary] | several | - | - | -
Exchange of N(Tele)-Methylhistaminium (reversible) | N-methylhistamine [boundary] → N-methylhistamine [extracellular] | several | - | - | -
Exchange of Sphingosine | sphingosine [extracellular] → sphingosine [boundary] | several | - | - | -
Exchange of Sphingosine (reversible) | sphingosine [boundary] → sphingosine [extracellular] | several | - | - | -
Exchange of Trans-Hexadec-2-Enoyl Carnitine | hexadecenoylcarnitine(9) [extracellular] → hexadecenoylcarnitine(9) [boundary] | several | - | - | -
Exchange of Trans-Hexadec-2-Enoyl Carnitine (reversible) | hexadecenoylcarnitine(9) [boundary] → hexadecenoylcarnitine(9) [extracellular] | several | - | - | -
Exchange of 5-Hydroxytryptophol | 5-hydroxytryptophol [extracellular] → 5-hydroxytryptophol [boundary] | several | - | - | -
Exchange of 5-Hydroxytryptophol (reversible) | 5-hydroxytryptophol [boundary] → 5-hydroxytryptophol [extracellular] | several | - | - | -
Exchange of 5,10-Methylenetetrahydrofolate | 5,10-methylene-THF [extracellular] → 5,10-methylene-THF [boundary] | several | - | - | -
Exchange of 5,10-Methylenetetrahydrofolate (reversible) | 5,10-methylene-THF [boundary] → 5,10-methylene-THF [extracellular] | several | - | - | -
Exchange of Quinonoid Dihydrobiopterin | quinonoid dihydrobiopterin [extracellular] → quinonoid dihydrobiopterin [boundary] | several | - | - | -
Exchange of Quinonoid Dihydrobiopterin (reversible) | quinonoid dihydrobiopterin [boundary] → quinonoid dihydrobiopterin [extracellular] | several | - | - | -
Exchange of Selenomethionine | selenomethionine [extracellular] → selenomethionine [boundary] | several | - | - | -
Exchange of Selenomethionine (reversible) | selenomethionine [boundary] → selenomethionine [extracellular] | several | - | - | -
Exchange of N(1)-Acetylspermidine | N1-acetylspermidine [extracellular] → N1-acetylspermidine [boundary] | several | - | - | -
Exchange of N(1)-Acetylspermidine (reversible) | N1-acetylspermidine [boundary] → N1-acetylspermidine [extracellular] | several | - | - | -
Exchange of Calcitriol | calcitriol [extracellular] → calcitriol [boundary] | several | - | - | -
Exchange of Calcitriol (reversible) | calcitriol [boundary] → calcitriol [extracellular] | several | - | - | -
Exchange of Cocaine | cocaine [extracellular] → cocaine [boundary] | several | - | - | -
Exchange of Cocaine (reversible) | cocaine [boundary] → cocaine [extracellular] | several | - | - | -
Exchange of Dopamine 4-O-Glucuronide | Dopamine-4-O-Glucuronide [extracellular] → Dopamine-4-O-Glucuronide [boundary] | several | - | - | -
Exchange of Dopamine 4-O-Glucuronide  (reversible) | Dopamine-4-O-Glucuronide [boundary] → Dopamine-4-O-Glucuronide [extracellular] | several | - | - | -
Exchange of Dopamine 3-O-Glucuronide | Dopamine-3-O-Glucuronide [extracellular] → Dopamine-3-O-Glucuronide [boundary] | several | - | - | -
Exchange of Dopamine 3-O-Glucuronide  (reversible) | Dopamine-3-O-Glucuronide [boundary] → Dopamine-3-O-Glucuronide [extracellular] | several | - | - | -
Exchange/Demand Reaction | glucosylceramide pool [extracellular] → glucosylceramide pool [boundary] | several | - | - | -
Exchange/Demand Reaction (reversible) | glucosylceramide pool [boundary] → glucosylceramide pool [extracellular] | several | - | - | -
Exchange/Demand Reaction | GM3 [extracellular] → GM3 [boundary] | several | - | - | -
Exchange/Demand Reaction (reversible) | GM3 [boundary] → GM3 [extracellular] | several | - | - | -
Exchange of Gd2 | GD2 [extracellular] → GD2 [boundary] | several | - | - | -
Exchange of Gd2  (reversible) | GD2 [boundary] → GD2 [extracellular] | several | - | - | -
Exchange of Gd1A | GD1a [extracellular] → GD1a [boundary] | several | - | - | -
Exchange of Gd1A (reversible) | GD1a [boundary] → GD1a [extracellular] | several | - | - | -
exchange reaction for 3-hydroxy pravastatin in portal blood | 3'-S-hydroxy-pravastatin [extracellular] → 3'-S-hydroxy-pravastatin [boundary] | several | - | - | -
exchange reaction for 3-hydroxy pravastatin in portal blood (reversible) | 3'-S-hydroxy-pravastatin [boundary] → 3'-S-hydroxy-pravastatin [extracellular] | several | - | - | -
exchange reaction for acetaminophen in small intestinal lumen | acetaminophen/paracetamol [extracellular] → acetaminophen/paracetamol [boundary] | several | - | - | -
exchange reaction for acetaminophen in small intestinal lumen (reversible) | acetaminophen/paracetamol [boundary] → acetaminophen/paracetamol [extracellular] | several | - | - | -
exchange reaction for acetaminophen-glucuronide-conjugate in portal blood | Acetaminophen glucuronide [extracellular] → Acetaminophen glucuronide [boundary] | several | - | - | -
exchange reaction for acetaminophen-glucuronide-conjugate in portal blood (reversible) | Acetaminophen glucuronide [boundary] → Acetaminophen glucuronide [extracellular] | several | - | - | -
exchange reaction for acetaminophen-glutathione-conjugate in intestinal lumen | acetaminophen-glutathione-conjugate [extracellular] → acetaminophen-glutathione-conjugate [boundary] | several | - | - | -
exchange reaction for acetaminophen-glutathione-conjugate in intestinal lumen (reversible) | acetaminophen-glutathione-conjugate [boundary] → acetaminophen-glutathione-conjugate [extracellular] | several | - | - | -
exchange reaction for allopurinol in intestinal lumen | allopurinol [extracellular] → allopurinol [boundary] | several | - | - | -
exchange reaction for allopurinol in intestinal lumen (reversible) | allopurinol [boundary] → allopurinol [extracellular] | several | - | - | -
exchange reaction for atorvastatin in intestinal lumen | atorvastatin-acid [extracellular] → atorvastatin-acid [boundary] | several | - | - | -
exchange reaction for atorvastatin in intestinal lumen (reversible) | atorvastatin-acid [boundary] → atorvastatin-acid [extracellular] | several | - | - | -
exchange reaction for fluvastatin in intestinal lumen | fluvastatin [extracellular] → fluvastatin [boundary] | several | - | - | -
exchange reaction for fluvastatin in intestinal lumen (reversible) | fluvastatin [boundary] → fluvastatin [extracellular] | several | - | - | -
exchange reaction for ibuprofen_R in intestinal lumen | ibuprofen-R [extracellular] → ibuprofen-R [boundary] | several | - | - | -
exchange reaction for ibuprofen_R in intestinal lumen (reversible) | ibuprofen-R [boundary] → ibuprofen-R [extracellular] | several | - | - | -
exchange reaction for acetaminophen-mercapturate-conjugate in portal blood | acetaminophen-mercapturate-conjugate/N-acetyl-cysteine-acetaminophen [extracellular] → acetaminophen-mercapturate-conjugate/N-acetyl-cysteine-acetaminophen [boundary] | several | - | - | -
exchange reaction for acetaminophen-mercapturate-conjugate in portal blood (reversible) | acetaminophen-mercapturate-conjugate/N-acetyl-cysteine-acetaminophen [boundary] → acetaminophen-mercapturate-conjugate/N-acetyl-cysteine-acetaminophen [extracellular] | several | - | - | -
exchange reaction for acetaminophen-sulphate in hepatic vein | sulphate-conjugate-acetaminophen [extracellular] → sulphate-conjugate-acetaminophen [boundary] | several | - | - | -
exchange reaction for acetaminophen-sulphate in hepatic vein (reversible) | sulphate-conjugate-acetaminophen [boundary] → sulphate-conjugate-acetaminophen [extracellular] | several | - | - | -
EX_C13856[e] | 2-arachidonoylglycerol [extracellular] → 2-arachidonoylglycerol [boundary] | several | - | - | -
EX_C13856[e] (reversible) | 2-arachidonoylglycerol [boundary] → 2-arachidonoylglycerol [extracellular] | several | - | - | -
EX_M02956[e] | TAG-chylomicron pool [extracellular] → TAG-chylomicron pool [boundary] | several | - | - | -
EX_M02956[e] (reversible) | TAG-chylomicron pool [boundary] → TAG-chylomicron pool [extracellular] | several | - | - | -
EX_M00234[e] | 1,2-diacylglycerol-chylomicron pool [extracellular] → 1,2-diacylglycerol-chylomicron pool [boundary] | several | - | - | -
EX_M00234[e] (reversible) | 1,2-diacylglycerol-chylomicron pool [boundary] → 1,2-diacylglycerol-chylomicron pool [extracellular] | several | - | - | -
EX_M01807[e] | fatty acid-chylomicron pool [extracellular] → fatty acid-chylomicron pool [boundary] | several | - | - | -
EX_M01807[e] (reversible) | fatty acid-chylomicron pool [boundary] → fatty acid-chylomicron pool [extracellular] | several | - | - | -
EX_M00503[e] | 1-acylglycerol-chylomicron pool [extracellular] → 1-acylglycerol-chylomicron pool [boundary] | several | - | - | -
EX_M00503[e] (reversible) | 1-acylglycerol-chylomicron pool [boundary] → 1-acylglycerol-chylomicron pool [extracellular] | several | - | - | -
EX_M00510[e] | 1-acylglycerol-VLDL pool [extracellular] → 1-acylglycerol-VLDL pool [boundary] | several | - | - | -
EX_M00510[e] (reversible) | 1-acylglycerol-VLDL pool [boundary] → 1-acylglycerol-VLDL pool [extracellular] | several | - | - | -
EX_M00003[e] | (10Z)-heptadecenoic acid [extracellular] → (10Z)-heptadecenoic acid [boundary] | several | - | - | -
EX_M00003[e] (reversible) | (10Z)-heptadecenoic acid [boundary] → (10Z)-heptadecenoic acid [extracellular] | several | - | - | -
EX_M00008[e] | (11Z,14Z)-eicosadienoic acid [extracellular] → (11Z,14Z)-eicosadienoic acid [boundary] | several | - | - | -
EX_M00008[e] (reversible) | (11Z,14Z)-eicosadienoic acid [boundary] → (11Z,14Z)-eicosadienoic acid [extracellular] | several | - | - | -
EX_M00010[e] | (11Z,14Z,17Z)-eicosatrienoic acid [extracellular] → (11Z,14Z,17Z)-eicosatrienoic acid [boundary] | several | - | - | -
EX_M00010[e] (reversible) | (11Z,14Z,17Z)-eicosatrienoic acid [boundary] → (11Z,14Z,17Z)-eicosatrienoic acid [extracellular] | several | - | - | -
EX_M00017[e] | (13Z)-eicosenoic acid [extracellular] → (13Z)-eicosenoic acid [boundary] | several | - | - | -
EX_M00017[e] (reversible) | (13Z)-eicosenoic acid [boundary] → (13Z)-eicosenoic acid [extracellular] | several | - | - | -
EX_M00019[e] | (13Z)-octadecenoic acid [extracellular] → (13Z)-octadecenoic acid [boundary] | several | - | - | -
EX_M00019[e] (reversible) | (13Z)-octadecenoic acid [boundary] → (13Z)-octadecenoic acid [extracellular] | several | - | - | -
EX_M00021[e] | (13Z,16Z)-docosadienoic acid [extracellular] → (13Z,16Z)-docosadienoic acid [boundary] | several | - | - | -
EX_M00021[e] (reversible) | (13Z,16Z)-docosadienoic acid [boundary] → (13Z,16Z)-docosadienoic acid [extracellular] | several | - | - | -
EX_M00115[e] | (7Z)-octadecenoic acid [extracellular] → (7Z)-octadecenoic acid [boundary] | several | - | - | -
EX_M00115[e] (reversible) | (7Z)-octadecenoic acid [boundary] → (7Z)-octadecenoic acid [extracellular] | several | - | - | -
EX_M00117[e] | (7Z)-tetradecenoic acid [extracellular] → (7Z)-tetradecenoic acid [boundary] | several | - | - | -
EX_M00117[e] (reversible) | (7Z)-tetradecenoic acid [boundary] → (7Z)-tetradecenoic acid [extracellular] | several | - | - | -
EX_M00260[e] | 10,13,16,19-docosatetraenoic acid [extracellular] → 10,13,16,19-docosatetraenoic acid [boundary] | several | - | - | -
EX_M00260[e] (reversible) | 10,13,16,19-docosatetraenoic acid [boundary] → 10,13,16,19-docosatetraenoic acid [extracellular] | several | - | - | -
EX_M00265[e] | 10,13,16-docosatriynoic acid [extracellular] → 10,13,16-docosatriynoic acid [boundary] | several | - | - | -
EX_M00265[e] (reversible) | 10,13,16-docosatriynoic acid [boundary] → 10,13,16-docosatriynoic acid [extracellular] | several | - | - | -
EX_M00315[e] | 12,15,18,21-tetracosatetraenoic acid [extracellular] → 12,15,18,21-tetracosatetraenoic acid [boundary] | several | - | - | -
EX_M00315[e] (reversible) | 12,15,18,21-tetracosatetraenoic acid [boundary] → 12,15,18,21-tetracosatetraenoic acid [extracellular] | several | - | - | -
EX_M00341[e] | 13,16,19-docosatrienoic acid [extracellular] → 13,16,19-docosatrienoic acid [boundary] | several | - | - | -
EX_M00341[e] (reversible) | 13,16,19-docosatrienoic acid [boundary] → 13,16,19-docosatrienoic acid [extracellular] | several | - | - | -
EX_M01197[e] | 7-palmitoleic acid [extracellular] → 7-palmitoleic acid [boundary] | several | - | - | -
EX_M01197[e] (reversible) | 7-palmitoleic acid [boundary] → 7-palmitoleic acid [extracellular] | several | - | - | -
EX_M01207[e] | 8,11-eicosadienoic acid [extracellular] → 8,11-eicosadienoic acid [boundary] | several | - | - | -
EX_M01207[e] (reversible) | 8,11-eicosadienoic acid [boundary] → 8,11-eicosadienoic acid [extracellular] | several | - | - | -
EX_M01235[e] | 9-eicosenoic acid [extracellular] → 9-eicosenoic acid [boundary] | several | - | - | -
EX_M01235[e] (reversible) | 9-eicosenoic acid [boundary] → 9-eicosenoic acid [extracellular] | several | - | - | -
EX_M01238[e] | 9-heptadecylenic acid [extracellular] → 9-heptadecylenic acid [boundary] | several | - | - | -
EX_M01238[e] (reversible) | 9-heptadecylenic acid [boundary] → 9-heptadecylenic acid [extracellular] | several | - | - | -
EX_M01582[e] | cis-cetoleic acid [extracellular] → cis-cetoleic acid [boundary] | several | - | - | -
EX_M01582[e] (reversible) | cis-cetoleic acid [boundary] → cis-cetoleic acid [extracellular] | several | - | - | -
EX_M02053[e] | henicosanoic acid [extracellular] → henicosanoic acid [boundary] | several | - | - | -
EX_M02053[e] (reversible) | henicosanoic acid [boundary] → henicosanoic acid [extracellular] | several | - | - | -
EX_M02457[e] | mead acid [extracellular] → mead acid [boundary] | several | - | - | -
EX_M02457[e] (reversible) | mead acid [boundary] → mead acid [extracellular] | several | - | - | -
EX_M02613[e] | nonadecylic acid [extracellular] → nonadecylic acid [boundary] | several | - | - | -
EX_M02613[e] (reversible) | nonadecylic acid [boundary] → nonadecylic acid [extracellular] | several | - | - | -
EX_M02745[e] | physeteric acid [extracellular] → physeteric acid [boundary] | several | - | - | -
EX_M02745[e] (reversible) | physeteric acid [boundary] → physeteric acid [extracellular] | several | - | - | -
EX_M03045[e] | tricosanoic acid [extracellular] → tricosanoic acid [boundary] | several | - | - | -
EX_M03045[e] (reversible) | tricosanoic acid [boundary] → tricosanoic acid [extracellular] | several | - | - | -
EX_M03051[e] | tridecylic acid [extracellular] → tridecylic acid [boundary] | several | - | - | -
EX_M03051[e] (reversible) | tridecylic acid [boundary] → tridecylic acid [extracellular] | several | - | - | -
EX_M03153[e] | ximenic acid [extracellular] → ximenic acid [boundary] | several | - | - | -
EX_M03153[e] (reversible) | ximenic acid [boundary] → ximenic acid [extracellular] | several | - | - | -
EX_h2co3[e] | carbonate [extracellular] → carbonate [boundary] | several | - | - | -
EX_h2co3[e] (reversible) | carbonate [boundary] → carbonate [extracellular] | several | - | - | -
HMR_10011 | fatty acid-LD-PE pool [extracellular] → fatty acid-LD-PE pool [boundary] | several | - | - | -
(reversible) | fatty acid-LD-PE pool [boundary] → fatty acid-LD-PE pool [extracellular] | several | - | - | -